Path2Models BMID000000141884: Sulfur metabolism
Organism: Mycobacterium paratuberculosis (strain ATCC BAA-968 / K-10)
13 reactions and 16 genes.
The model assigns no subsystems; reactions are grouped by the KEGG pathway of their KEGG reaction, so a group may be only a fragment of its pathway. Arrows are two-way because the pipeline did not curate directions.

1. O3-acetyl-L-serine:hydrogen-sulfide 2-amino-2-carboxyethyltransferase, EC 2.5.1.47, 2.5.1.49, 2.5.1.65, 4.2.99.8
   acetate + L-cysteine zwitterion <=> O-acetyl-L-serine zwitterion + hydrogen sulfide  (intracellular)
   Genes: MAP0390c or MAP2123

2. acetyl-CoA:L-serine O-acetyltransferase, EC 2.3.1.30
   CoA + O-acetyl-L-serine zwitterion <=> acetyl-CoA(4-) + L-serine  (intracellular)
   Genes: MAP2124

3. O4-succinyl-L-homoserine:hydrogen sulfide S-(3-amino-3-carboxypropyl)transferase, EC 2.5.1.-, 2.5.1.48, 4.2.99.9
   O-succinyl-L-homoserinate(1-) + hydrogen sulfide <=> homocysteine zwitterion + succinate(2-)  (intracellular)
   Genes: MAP3873 or MAP1026

4. Taurine, 2-oxoglutarate:O2 oxidoreductase (sulfite-forming), EC 1.14.11.17
   CO(2) + ammonioacetaldehyde + succinate(2-) + HSO(3)(-) <=> 2-oxoglutarate + taurine + dioxygen  (intracellular)
   Genes: MAP3729

5. Hydrogen-sulfide:ferredoxin oxidoreductase, EC 1.8.7.1
   8 H(+) + 3 reduced ferredoxin + HSO(3)(-) <=> 3 oxidized ferredoxin + 3 H2O + hydrogen sulfide  (intracellular)
   Genes: MAP2035 or MAP2208

6. hydrogen-sulfide:NADP+ oxidoreductase, EC 1.8.1.2, 1.8.2.2
   3 H2O + 3 NADP(+) + hydrogen sulfide <=> 3 H(+) + 3 NADPH + HSO(3)(-)  (intracellular)
   Genes: MAP2035 or MAP2208

7. adenosine 3',5'-bisphosphate,sulfite:oxidized-thioredoxin oxidoreductase (3'-phosphoadenosine-5'-phosphosulfate -forming), EC 1.8.4.8
   H(+) + thioredoxin disulfide + adenosine 3',5'-bisphosphate + HSO(3)(-) <=> thioredoxin + 3'-phosphoadenosine-5'-phosphosulfate  (intracellular)
   Genes: MAP2036 or MAP2209

8. ATP:adenylylsulfate 3'-phosphotransferase, EC 2.7.1.25
   H(+) + 3'-phosphoadenosine-5'-phosphosulfate + ADP <=> adenosine 5'-phosphosulfate + ATP  (intracellular)
   Genes: MAP2484c or MAP2599c or MAP1877c or MAP2058c

9. ATP:sulfate adenylyltransferase, EC 2.7.7.4
   H(+) + ATP + sulfate <=> diphosphate(3-) + adenosine 5'-phosphosulfate  (intracellular)
   Genes: MAP2484c or MAP2485c or MAP2598c

10. 3'-Phospho-5'-adenylyl sulfate 3'-phosphohydrolase, EC 3.1.3.7
   H2O + 3'-phosphoadenosine-5'-phosphosulfate <=> adenosine 5'-phosphosulfate + phosphate  (intracellular)
   Genes: MAP1877c or MAP2058c or MAP2484c or MAP2599c

11. ADP:sulfate adenylyltransferase, EC 2.7.7.5
   H(+) + sulfate + ADP <=> adenosine 5'-phosphosulfate + phosphate  (intracellular)
   Genes: MAP2484c or MAP2485c or MAP2598c

12. Adenylylsulfate sulfohydrolase, EC 3.6.2.1
   H2O + adenosine 5'-phosphosulfate <=> 2 H(+) + AMP + sulfate  (intracellular)
   Genes: MAP2484c or MAP2485c or MAP2598c

13. hydrogen-sulfide:acceptor oxidoreductase, EC 1.8.99.1
   3 H2O + hydrogen sulfide + an oxidized electron acceptor <=> 6 H(+) + AH2 + HSO(3)(-)  (intracellular)
   Genes: MAP2035 or MAP2208